L-aspartate biosynthesis in Akkermansia muciniphila
Subsystem of YL44 (AGStecher/OMM12-Resource), a genome-scale metabolic model of Akkermansia muciniphila. It holds 7 reactions and 2 genes.

1. L-Aspartate:2-oxoglutarate aminotransferase, EC 2.6.1.1
   2-Oxoglutarate + L-Aspartate <-> L-Glutamate + Oxaloacetate  (cytosol)
   Genes: QQR33664_1 or QQR33868_1

2. L-Phenylalanine:2-oxoglutarate aminotransferase, EC 2.6.1.1, 2.6.1.57, 2.6.1.27
   2-Oxoglutarate + L-Phenylalanine <-> L-Glutamate + Phenylpyruvate  (cytosol)
   Genes: QQR33664_1 or QQR33868_1

3. L-Tyrosine:2-oxoglutarate aminotransferase, EC 2.6.1.1
   2-Oxoglutarate + L-Tyrosine <-> L-Glutamate + p-hydroxyphenylpyruvate  (cytosol)
   Genes: QQR33664_1 or QQR33868_1

4. L-Cysteine:2-oxoglutarate aminotransferase, EC 2.6.1.1
   2-Oxoglutarate + L-Cysteine <-> L-Glutamate + Mercaptopyruvate  (cytosol)
   Genes: QQR33664_1 or QQR33868_1

5. L-Cysteate:2-oxoglutarate aminotransferase, EC 2.6.1.1
   2-Oxoglutarate + L-Cysteate <-> L-Glutamate + 3-Sulfopyruvate  (cytosol)
   Genes: QQR33664_1 or QQR33868_1

6. 3-Sulfino-L-alanine:2-oxoglutarate aminotransferase, EC 2.6.1.1
   2-Oxoglutarate + 3-Sulfinoalanine <-> L-Glutamate + 3-Sulfinopyruvate  (cytosol)
   Genes: QQR33664_1 or QQR33868_1

7. L-erythro-4-Hydroxyglutamate:2-oxoglutarate aminotransferase, EC 2.6.1.1
   2-Oxoglutarate + (2S,4R)-2-amino-4-hydroxypentanedioate <-> L-Glutamate + (2R)-2-hydroxy-4-oxopentanedioate  (cytosol)
   Genes: QQR33664_1 or QQR33868_1

Genes: QQR33664_1, QQR33868_1